Glycolysis / Gluconeogenesis in an organism or community that the file does not name
Subsystem of SRR9275002.asm1 (Gibbons-Lab/2021_microbiome_course_data), a genome-scale metabolic model of an organism or community that the file does not name. It holds 23 reactions and 25 genes.
The model file names no subsystems; reactions are grouped by the subsystem or pathway that their identifiers have in BiGG, VMH, KEGG or MetaCyc, so a group may be only a fragment of its pathway.

1. Alcohol dehydrogenase (ethanol, NADP) (ALCD2y), EC 1.1.1.1, 1.1.1.184, 1.1.1.2, 1.1.1.21, 1.1.1.71
   Ethanol + Nicotinamide adenine dinucleotide phosphate <-> Acetaldehyde + H+ + Nicotinamide adenine dinucleotide phosphate - reduced  (cytosol)
   Genes: k141_29_133 or k141_51_5 or k141_66_182

2. Enolase (ENO), EC 4.2.1.11
   D-Glycerate 2-phosphate <-> H2O + Phosphoenolpyruvate  (cytosol)
   Genes: k141_29_65

3. Pyruvate kinase (PYK), EC 2.7.1.40
   ADP + H+ + Phosphoenolpyruvate -> ATP + Pyruvate  (cytosol)
   Genes: k141_29_32

4. L-lactate dehydrogenase (LDH_L), EC 1.1.1.27
   L-Lactate + Nicotinamide adenine dinucleotide <-> H+ + Nicotinamide adenine dinucleotide - reduced + Pyruvate  (cytosol)
   Genes: k141_13_54 or k141_66_166 or (k141_13_54 and k141_66_166)

5. Pyruvate dehydrogenase (PDH), EC 1.2.1.51, 1.2.4.1, 1.8.1.4, 2.3.1.12
   Coenzyme A + Nicotinamide adenine dinucleotide + Pyruvate -> Acetyl-CoA + CO2 + Nicotinamide adenine dinucleotide - reduced  (cytosol)
   Genes: k141_29_116 or k141_77_108

6. Fructose-bisphosphate aldolase (FBA), EC 4.1.2.13
   D-Fructose 1,6-bisphosphate <-> Dihydroxyacetone phosphate + Glyceraldehyde 3-phosphate  (cytosol)
   Genes: k141_46_191

7. Triose-phosphate isomerase (TPI), EC 5.3.1.1
   Dihydroxyacetone phosphate <-> Glyceraldehyde 3-phosphate  (cytosol)
   Genes: k141_13_56 or k141_13_57

8. Glyceraldehyde-3-phosphate dehydrogenase (GAPD), EC 1.2.1.12, 1.2.1.59
   Glyceraldehyde 3-phosphate + Nicotinamide adenine dinucleotide + Phosphate <-> 3-Phospho-D-glyceroyl phosphate + H+ + Nicotinamide adenine dinucleotide - reduced  (cytosol)
   Genes: k141_66_119

9. Glyceraldehyde-3-phosphate dehydrogenase (NAD(P)+) (phosphorylating) (GAPDi_nadp), EC 1.2.1.13, 1.2.1.59
   3-Phospho-D-glyceroyl phosphate + H+ + Nicotinamide adenine dinucleotide phosphate - reduced -> Glyceraldehyde 3-phosphate + Nicotinamide adenine dinucleotide phosphate + Phosphate  (cytosol)
   Genes: k141_66_119

10. Phosphoglycerate kinase (PGK), EC 2.7.2.3
   3-Phospho-D-glycerate + ATP <-> 3-Phospho-D-glyceroyl phosphate + ADP  (cytosol)
   Genes: k141_13_57

11. Fructose-bisphosphatase (FBP), EC 3.1.3.11
   D-Fructose 1,6-bisphosphate + H2O -> D-Fructose 6-phosphate + Phosphate  (cytosol)
   Genes: k141_41_148 or k141_43_11

12. Glucose 6 phosphate isomerase (G6PI3), EC 5.3.1.9
   Beta D glucose 6 phosphate <-> D-Fructose 6-phosphate  (cytosol)
   Genes: k141_51_28

13. Glucose-6-phosphate isomerase (PGI), EC 5.3.1.9
   D-Glucose 6-phosphate <-> D-Fructose 6-phosphate  (cytosol)
   Genes: k141_51_28

14. Glucose-6-phosphateisomerase,glycosome (PGI1c)
   Alpha-D-glucose 6 phosphate <-> D-Fructose 6-phosphate  (cytosol)
   Genes: k141_51_28

15. Glucose-1-phosphatase (G1PP), EC 3.1.3.10
   D-Glucose 1-phosphate + H2O -> D-Glucose + Phosphate  (cytosol)
   Genes: k141_29_82 or k141_43_11

16. Hexokinase (D-glucose:ATP) (HEX1), EC 2.7.1.1, 2.7.1.2
   ATP + D-Glucose -> ADP + D-Glucose 6-phosphate + H+  (cytosol)
   Genes: k141_41_85 or k141_77_46

17. Glucose-6-phosphate phosphatase (G6PP), EC 3.1.3.58, 3.1.3.9
   D-Glucose 6-phosphate + H2O -> D-Glucose + Phosphate  (cytosol)
   Genes: k141_29_82 or k141_41_85

18. Glycine-cleavage complex (GCCc), EC 1.8.1.4
   Dihydrolipolprotein H2S2X + Nicotinamide adenine dinucleotide -> H+ + Lipoylprotein S2X + Nicotinamide adenine dinucleotide - reduced  (cytosol)
   Genes: k141_29_116 or k141_77_108 or (k141_77_108 and k141_80_17)

19. Glucose-1-phosphate adenylyltransferase (GLGC), EC 2.7.7.27
   ATP + D-Glucose 1-phosphate + H+ -> ADPglucose + Diphosphate  (cytosol)
   Genes: k141_57_71

20. Glucokinase/hexokinase (glc-A) (GLUKA_1)
   ATP + Alpha D-glucose -> ADP + Alpha-D-glucose 6 phosphate + H+  (cytosol)
   Genes: k141_77_46

21. Phosphoglycerate mutase (PGM), EC 5.4.2.1, 5.4.2.11, 5.4.2.12
   D-Glycerate 2-phosphate <-> 3-Phospho-D-glycerate  (cytosol)
   Genes: k141_57_51 or k141_77_81

22. 1,4-alpha-glucan branching enzyme (glycogen -> bglycogen) (GLBRAN2), EC 2.4.1.18
   Glycogen C6H10O5 -> Branching glycogen  (cytosol)
   Genes: k141_29_43

23. Glycogen debranching enzyme (bglycogen -> glycogen) (GLDBRAN2), EC 2.4.1.18
   Branching glycogen -> Glycogen C6H10O5  (cytosol)
   Genes: k141_29_26